Citrate cycle (TCA cycle) in Sulcia muelleri (strain CARI)
Subsystem of Path2Models BMID000000141803, a genome-scale metabolic model of Sulcia muelleri (strain CARI). It holds 12 reactions and 15 genes.
The model assigns no subsystems; reactions are grouped by the KEGG pathway of their KEGG reaction, so a group may be only a fragment of its pathway. Arrows are two-way because the pipeline did not curate directions.

- H(+) + H(+) + pyruvate + Thiamine diphosphate ⇌ CO(2) + 2-Hydroxyethyl-ThPP in the intracellular. pyruvate:thiamin diphosphate acetaldehydetransferase (decarboxylating) (EC 1.2.4.1, 2.2.1.6, 4.1.1.1), encoded by SMCARI_229 or SMCARI_275 or SMCARI_286 or SMCARI_287 or SMCARI_120 or SMCARI_198 or SMCARI_276 or MetaCyc_GH8S_229_MONOMER or MetaCyc_GH8S_275_MONOMER.
- H(+) + [Dihydrolipoyllysine-residue acetyltransferase] S-acetyldihydrolipoyllysine + Thiamine diphosphate ⇌ 2-Hydroxyethyl-ThPP + Enzyme N6-(lipoyl)lysine in the intracellular. R03270 (EC 1.2.4.1), encoded by SMCARI_229 or SMCARI_275 or SMCARI_120 or SMCARI_198 or SMCARI_276.
- H(+) + NADH(2-) + Enzyme N6-(lipoyl)lysine ⇌ dihydrolipoylprotein + NAD(+) in the intracellular. enzyme N6-(dihydrolipoyl)lysine:NAD+ oxidoreductase (EC 1.8.1.4), encoded by SMCARI_120 or SMCARI_198 or SMCARI_059 or SMCARI_173 or SMCARI_203 or SMCARI_204 or SMCARI_229 or SMCARI_275 or SMCARI_276.
- dihydrolipoylprotein + acetyl-CoA(4-) ⇌ CoA + [Dihydrolipoyllysine-residue acetyltransferase] S-acetyldihydrolipoyllysine in the intracellular. acetyl-CoA:enzyme N6-(dihydrolipoyl)lysine S-acetyltransferase (EC 2.3.1.12), encoded by SMCARI_276 or SMCARI_120 or SMCARI_198 or SMCARI_229 or SMCARI_275.
- dihydrolipoylprotein + succinyl-CoA(5-) ⇌ CoA + [Dihydrolipoyllysine-residue succinyltransferase] S-succinyldihydrolipoyllysine in the intracellular. succinyl-CoA:enzyme N6-(dihydrolipoyl)lysine S-succinyltransferase (EC 2.3.1.61), encoded by SMCARI_204 or SMCARI_059 or SMCARI_120 or SMCARI_173 or SMCARI_198 or SMCARI_203.
- [Dihydrolipoyllysine-residue succinyltransferase] S-succinyldihydrolipoyllysine + Thiamine diphosphate ⇌ 3-Carboxy-1-hydroxypropyl-ThPP + Enzyme N6-(lipoyl)lysine in the intracellular. R03316 (EC 1.2.4.2), encoded by SMCARI_203 or SMCARI_059 or SMCARI_120 or SMCARI_173 or SMCARI_198 or SMCARI_204.
- 2 H(+) + 2-oxoglutarate + Thiamine diphosphate ⇌ CO(2) + 3-Carboxy-1-hydroxypropyl-ThPP in the intracellular. R00621 (EC 1.2.4.2), encoded by SMCARI_203 or SMCARI_059 or SMCARI_120 or SMCARI_173 or SMCARI_198 or SMCARI_204.
- 2 H(+) + CO(2) + 2 reduced ferredoxin + succinyl-CoA(5-) ⇌ CoA + 2 oxidized ferredoxin + 2-oxoglutarate in the intracellular. 2-oxoglutarate:ferredoxin oxidoreductase (decarboxylating) (EC 1.2.7.3), encoded by SMCARI_059 or SMCARI_173 or SMCARI_120 or SMCARI_198 or SMCARI_203 or SMCARI_204.
- H(+) + CO(2) + reduced ferredoxin + acetyl-CoA(4-) ⇌ CoA + oxidized ferredoxin + pyruvate in the intracellular. pyruvate:ferredoxin 2-oxidoreductase (CoA-acetylating) (EC 1.2.7.-, 1.2.7.1), encoded by SMCARI_120 or SMCARI_198 or SMCARI_229 or SMCARI_275 or SMCARI_276.
- ADP + phosphate + succinyl-CoA(5-) ⇌ CoA + succinate(2-) + ATP in the intracellular. Succinate:CoA ligase (ADP-forming) (EC 6.2.1.4, 6.2.1.5), encoded by SMCARI_094 or SMCARI_170.
- H(+) + CoA + succinate(2-) + GTP ⇌ GDP(2-) + phosphate + succinyl-CoA(5-) in the intracellular. Succinate:CoA ligase (GDP-forming) (EC 6.2.1.4), encoded by SMCARI_094 or SMCARI_170.
- H(+) + phosphate + IDP + succinyl-CoA(5-) ⇌ CoA + succinate(2-) + ITP(3-) in the intracellular. Succinate:CoA ligase (IDP-forming) (EC 6.2.1.4), encoded by SMCARI_094 or SMCARI_170.

Genes: SMCARI_229, SMCARI_275, SMCARI_286, SMCARI_287, SMCARI_120, SMCARI_198, SMCARI_276, MetaCyc_GH8S_229_MONOMER, MetaCyc_GH8S_275_MONOMER, SMCARI_059, SMCARI_173, SMCARI_203, SMCARI_204, SMCARI_094, SMCARI_170